Unassigned in Enterococcus caccae ATCC BAA-1240
Subsystem of AGORA 1.03 Enterococcus caccae ATCC BAA-1240, a genome-scale metabolic model of Enterococcus caccae ATCC BAA-1240. It holds 4 reactions and 6 genes.

- H+ + Oxaloacetate → CO2 + pyruvate in the cytosol. Oxaloacetate Decarboxylase (EC 1.1.1.38, 1.1.1.40, 4.1.1.3), encoded by g.30368.CDS.1679 or g.30368.CDS.1165 or g.30368.CDS.1007 or g.30368.CDS.1381.
- ATP + D-glycerate → 3-Phospho-D-glycerate + ADP + H+ in the cytosol. ATP:(R)-Glycerate 3-Phosphotransferase Ec:2.7.1.31, encoded by g.30368.CDS.3117.
- Isocitrate + NADP+ ⇌ oxalatosuccinate(3-) + H+ + NADPH in the cytosol. Isocitrate:NADP+ Oxidoreductase (Decarboxylating) Ec:1.1.1.42, encoded by g.30368.CDS.1846.
- oxalatosuccinate(3-) + H+ → 2-Oxoglutarate + CO2 in the cytosol. Oxalosuccinate:NADP+ Oxidoreductase (Decarboxylating) Ec:1.1.1.42, encoded by g.30368.CDS.1846.